# Phosphotransferase system (PTS) - Yersinia pseudotuberculosis MD67
KEGG pathway ypu02060
Organism: Yersinia pseudotuberculosis MD67 (Prokaryotes > Bacteria > Enterobacteria > Yersinia)
Genes are placed on KEGG's reference pathway by orthology. The organism may not use every step.
Class: Environmental Information Processing > Membrane transport

The phosphoenolpyruvate (PEP)-dependent phosphotransferase system (PTS) is a major mechanism used by bacteria for uptake of carbohydrates, particularly hexoses, hexitols, and disaccharides, where the source of energy is from PEP. The PTS consists of two general components, enzyme I (EI) and histidine phosphocarrier protein (HPr), and of membrane-bound sugar specific permeases (enzymes II). Each enzyme II (EII) complex consists of one or two hydrophobic integral membrane domains (domains C and D) and two hydrophilic domains (domains A and B). EII complexes may exist as distinct proteins or as a single multidomain protein. The PTS catalyzes the uptake of carbohydrates and their conversion into their respective phosphoesters during transport. There are four successive phosphoryl transfers in the PTS. Initial autophosphorylation of EI, using PEP as a substrate, is followed by transfer of the phosphoryl group from EI to HPr. EIIA catalyzes the self-phosphoryl transfer from HPr after which the phosphoryl group is transferred to histidine or cysteine residues of EIIB. The sugar is transported through the membrane-bound EIIC and is phosphorylated by the appropriate sugar-specific EIIB.

## Interactions and regulation (reference wiring, genes placed by orthology)
- ptsI activates ptsH by phosphorylation.
- ptsH activates the complex of crr + ptsG, nagE, crr, the complex of treP + crr, the complex of celB + chbB + chbA, mtlA, the complex of BZ21_982 [manZ] + BZ21_983 [manY] + manX, the complex of BZ21_2395 [agaV] + BZ21_2397 [agaE] + BZ21_2396 [agaW] + BZ21_2398 [agaF], BZ21_2398 [agaF] and the complex of BZ21_1897 [ulaA] + ptsN1 + BZ21_1896 [ulaB] by phosphorylation.
- The complex of crr + ptsG is linked to D-Glucose 6-phosphate (relation type not given).
- The complex of BZ21_982 [manZ] + BZ21_983 [manY] + manX is linked to D-Mannose 6-phosphate (relation type not given).
- nagE is linked to N-Acetyl-D-glucosamine 6-phosphate (relation type not given).
- crr is linked to Maltose 6'-phosphate/D-Glucose 6-phosphate (relation type not given).
- crr is linked to Arbutin 6-phosphate/Salicin 6-phosphate/6-Phospho-beta-D-glucosyl-(1,4)-D-glucose (relation type not given).
- BZ21_2398 [agaF] is linked to D-Galactosamine 6-phosphate (relation type not given).
- The complex of BZ21_2395 [agaV] + BZ21_2397 [agaE] + BZ21_2396 [agaW] + BZ21_2398 [agaF] is linked to N-Acetyl-D-galactosamine 6-phosphate (relation type not given).
- crr is linked to N-Acetylmuramic acid 6-phosphate (relation type not given).
- The complex of treP + crr is linked to alpha,alpha'-Trehalose 6-phosphate (relation type not given).
- mtlA is linked to D-Mannitol 1-phosphate (relation type not given).
- The complex of BZ21_1897 [ulaA] + ptsN1 + BZ21_1896 [ulaB] is linked to L-Ascorbate 6-phosphate (relation type not given).
- The complex of celB + chbB + chbA is linked to N,N'-Diacetylchitobiose 6'-phosphate/6-Phospho-beta-D-glucosyl-(1,4)-D-glucose (relation type not given).
- ptsI activates ptsH/BZ21_604 [fruB] by phosphorylation.
- ptsH/BZ21_604 [fruB] activates BZ21_606 [fruA] by phosphorylation.
- D-Glucose is linked to the complex of crr + ptsG (relation type not given).
- D-Mannose is linked to the complex of BZ21_982 [manZ] + BZ21_983 [manY] + manX (relation type not given).
- pfkB is linked to beta-D-Fructose 1,6-bisphosphate (relation type not given).
- N-Acetyl-D-glucosamine is linked to nagE (relation type not given).
- Maltose/D-Glucose is linked to crr (relation type not given).
- ptsP activates ptsO by phosphorylation.
- ptsO activates ptsN by phosphorylation.
- Arbutin/Salicin/Cellobiose is linked to crr (relation type not given).
- N-Acetyl-D-galactosamine is linked to the complex of BZ21_2395 [agaV] + BZ21_2397 [agaE] + BZ21_2396 [agaW] + BZ21_2398 [agaF] (relation type not given).
- D-Galactosamine is linked to BZ21_2398 [agaF] (relation type not given).
- Nitrogen is linked to ptsN (relation type not given).
- alpha,alpha-Trehalose is linked to the complex of treP + crr (relation type not given).
- N-Acetylmuramate is linked to crr (relation type not given).
- Mannitol is linked to mtlA (relation type not given).
- Ascorbate is linked to the complex of BZ21_1897 [ulaA] + ptsN1 + BZ21_1896 [ulaB] (relation type not given).
- Cellobiose/Chitobiose is linked to the complex of celB + chbB + chbA (relation type not given).

## Genes
- ptsI (BZ21_2021): phosphoenolpyruvate-protein phosphotransferase [K08483; EC 2.7.3.9]
- ptsH (BZ21_2020): phosphocarrier protein HPr [K02784]
- crr (BZ21_2022): glucose-specific phosphotransferase enzyme IIA component [K02777; EC 2.7.1.-]
- ptsG (BZ21_1757): PTS system glucose-specific EIICB component [K02779; EC 2.7.1.199]
- nagE (BZ21_376): PTS system, N-acetylglucosamine-specific IIBC component [K02804; EC 2.7.1.193]
- treP (BZ21_2862): PTS system, trehalose-specific IIBC component [K02819; EC 2.7.1.201]
- mtlA (BZ21_3275): PTS system mannitol-specific EIICBA component [K02800; EC 2.7.1.197]
- chbA (BZ21_2234): N,N'-diacetylchitobiose-specific phosphotransferase enzyme IIA component [K02759; EC 2.7.1.196, 2.7.1.205]
- chbB (BZ21_2236): N,N'-diacetylchitobiose-specific phosphotransferase enzyme IIB component [K02760; EC 2.7.1.196, 2.7.1.205]
- celB (BZ21_2235): PTS system, cellobiose-specific IIC component [K02761]
- manX (BZ21_984): PTS system mannose-specific EIIAB component [K02794; EC 2.7.1.191]
- BZ21_983: PTS system, mannose/fructose/sorbose, IIC component family protein [K02795]
- BZ21_982: PTS system, mannose/fructose/sorbose, IID component family protein [K02796]
- BZ21_2398: PTS system fructose IIA component family protein [K02744; EC 2.7.1.-]
- BZ21_2395: PTS system, mannose/fructose/sorbose, IIB component family protein [K02745; EC 2.7.1.-]
- BZ21_2396: PTS system sorbose-specific iic component family protein [K02746]
- BZ21_2397: PTS system mannose/fructose/sorbose IID component family protein [K02747]
- ptsN1 (BZ21_1895): phosphotransferase enzyme II, A component [K02821; EC 2.7.1.194]
- BZ21_1896: PTS system, Lactose/Cellobiose specific IIB subunit [K02822; EC 2.7.1.194]
- BZ21_1897: PTS system sugar-specific permease component family protein [K03475]
- BZ21_604: phosphocarrier, HPr family protein [K11183; EC 2.7.1.202]
- BZ21_606: PTS system, Fru family, IIB component domain protein [K02770; EC 2.7.1.202]
- pfkB (BZ21_605): 1-phosphofructokinase [K00882; EC 2.7.1.56]
- ptsP (BZ21_2353): phosphoenolpyruvate-protein phosphotransferase [K08484; EC 2.7.3.9]
- ptsO (BZ21_2856): phosphocarrier protein NPr [K08485]
- ptsN (BZ21_2854): PTS IIA-like nitrogen-regulatory protein PtsN [K02806; EC 2.7.1.-]
